One subsystem of GCA_900200035.1 (dienerlab/2026_strain_course), a genome-scale metabolic model of an organism or community that the file does not name: 5 reactions and 4 genes.

reaction | equation | compartment | EC | gene rule | PMID
Malonyl-CoA:[acyl-carrier-protein] S-malonyltransferase | Malonyl-CoA + ACP => CoA + Malonyl-acyl-carrierprotein- | cytosol | 2.3.1.39 | FZTC01000017_1_189 or FZTC01000020_1_99 or FZTC01000034_1_26 | -
myristate-[acyl-carrier-protein] ligase | ATP + ACP + Myristic acid => PPi + H+ + AMP + Myristoyl-ACP | cytosol | 6.2.1.20 | FZTC01000023_1_64 | -
laurate-[acyl-carrier-protein] ligase | ATP + ACP + ddca => PPi + H+ + AMP + Dodecanoyl-ACP | cytosol | 6.2.1.20 | FZTC01000023_1_64 | -
acyl-[acyl-carrier-protein] synthetase  (n-C10:0) | ATP + ACP + Decanoate => PPi + H+ + AMP + Decanoyl-ACP | cytosol | 6.2.1.20 | FZTC01000023_1_64 | -
acyl-[acyl-carrier-protein] synthetase  (n-C8:0) | ATP + ACP + octanoate => PPi + H+ + AMP + Octanoyl-ACP | cytosol | 6.2.1.20 | FZTC01000023_1_64 | -

Genes: FZTC01000017_1_189, FZTC01000020_1_99, FZTC01000034_1_26, FZTC01000023_1_64

Subsystem: mycobactin biosynthesis